ATP biosynthesis in an organism or community that the file does not name
Subsystem of GCA_002959915.1 (dienerlab/2026_strain_course), a genome-scale metabolic model of an organism or community that the file does not name. It holds 3 reactions and 1 gene.

1. ATP phosphohydrolase (protein-secreting) (rxn00062_c0), EC 7.1.2.2
   H2O + ATP → Phosphate + H+ + ADP  (cytosol)
   Genes: PPDE01000003_1_160

2. F(1)-ATPase (rxn08173_c0), EC 7.1.2.2
   Phosphate [cytosol] + ADP [cytosol] + 4 H+ [extracellular space] → H2O [cytosol] + 3 H+ [cytosol] + ATP [cytosol]
   Genes: PPDE01000003_1_160

3. ATP synthase (three protons for one ATP) (rxn13766_c0), EC 7.1.2.2
   H2O [cytosol] + 2 H+ [cytosol] + ATP [cytosol] → Phosphate [cytosol] + ADP [cytosol] + 3 H+ [extracellular space]
   Genes: PPDE01000003_1_160